Riboflavin metabolism in an organism or community that the file does not name
Subsystem of tarmodel3 (hongzhonglu/AlphaGEM), a genome-scale metabolic model of an organism or community that the file does not name. It holds 15 reactions and 12 genes.

- D-ribulose 5-phosphate -> 2-hydroxy-3-oxobutyl phosphate + formate + H+ in the cytosol. 3,4-dihydroxy-2-butanone-4-phosphate synthase (EC 4.1.99.12), encoded by Q5A3V6. PMID 12595523.
- 2-hydroxy-3-oxobutyl phosphate + 5-amino-6-(D-ribitylamino)uracil -> 6,7-dimethyl-8-(1-D-ribityl)lumazine + H+ + 2 H2O + phosphate in the cytosol. riboflavin synthase (EC 2.5.1.78), encoded by A0A1D8PDK6. model.S(601,738) curated (PR #222)
- 2 6,7-dimethyl-8-(1-D-ribityl)lumazine + H+ -> 5-amino-6-(D-ribitylamino)uracil + riboflavin in the cytosol. riboflavin synthase (EC 2.5.1.9), encoded by A0A1D8PP67. model.S(601,739) curated (PR #222)
- ATP + riboflavin -> ADP + FMN + H+ in the cytosol. riboflavin kinase (EC 2.7.1.26), encoded by Q5A015.
- ATP + FMN + H+ -> diphosphate + FAD in the cytosol. FMN adenylyltransferase (EC 2.7.7.2), encoded by A0A1D8PED9.
- FMN + 2 H+ + NADH -> FMNH2 + NAD in the cytosol. FMN reductase (EC 1.5.1.39), encoded by A0A1D8PHR5. PMID 15184374. model.S(601,338) curated (PR #222)
- FMN + 2 H+ + NADPH -> FMNH2 + NADP(+) in the cytosol. FMN reductase (EC 1.5.1.39), encoded by A0A1D8PHR5. PMID 15184374. model.S(601,339) curated (PR #222)
- FMN + H2O <-> phosphate + riboflavin in the cytosol. riboflavin-5-phosphate phosphohydrolase (EC 3.1.3.2), encoded by Q5AMR2 or A0A1D8PS71 or Q59UY6. added after new annotation (PR #142)
- FMN + H2O -> phosphate + riboflavin in the extracellular space. acid phosphatase (secreted) (EC 3.1.3.2), encoded by Q5AMR2 or A0A1D8PS71 or Q59UY6. PMID 13405892.
- GTP + 3 H2O -> 2,5-diamino-4-hydroxy-6-(5-phosphoribosylamino)pyrimidine + diphosphate + formate + 2 H+ in the cytosol. GTP cyclohydrolase II (EC 3.5.4.25), encoded by Q5A1Y2.
- 2,5-diamino-4-hydroxy-6-(5-phosphoribosylamino)pyrimidine + H+ + NADPH -> 2,5-diamino-6-(5-phosphono)ribitylamino-4(3H)-pyrimidinone + NADP(+) in the cytosol. 2,5-diamino-6-ribosylamino-4(3H)-pyrimidinone 5'-phosphate reductase (NADPH) (EC 1.1.1.302), encoded by A0A1D8PFH0. PMID 9068650.
- 2,5-diamino-6-(5-phosphono)ribitylamino-4(3H)-pyrimidinone + H+ + H2O -> 5-amino-6-(5-phosphoribitylamino)uracil + ammonium in the cytosol. 2,5-diamino-6-ribitylamino-4(3H)-pyrimidinone 5'-phosphate deaminase (EC 3.5.4.26, 5.4.99.28), encoded by A0A1D8PND6. PMID 9068650. KEGG ID curated (PR #220)
- 5-amino-6-(5-phosphoribitylamino)uracil + H2O -> 5-amino-6-(D-ribitylamino)uracil + phosphate in the cytosol. pyrimidine phosphatase, no gene assigned.
- ATP + riboflavin -> ADP + FMN + H+ in the mitochondrion. riboflavin kinase (EC 2.7.1.26), encoded by Q5A015.
- ATP + FMN + H+ -> diphosphate + FAD in the mitochondrion. FMN adenylyltransferase, encoded by A0A1D8PED9.